One subsystem of Path2Models BMID000000142038, a genome-scale metabolic model of Blochmannia vafer (strain BVAF): 10 reactions and 6 genes.
The model assigns no subsystems; reactions are grouped by the KEGG pathway of their KEGG reaction, so a group may be only a fragment of its pathway. Arrows are two-way because the pipeline did not curate directions.

1. L-Isoleucine:oxygen oxidoreductase (deaminating), EC 1.4.3.2
   H2O + L-isoleucine zwitterion + dioxygen <-> NH4(+) + hydrogen peroxide + (S)-3-methyl-2-oxovalerate  (intracellular)
   Genes: BVAF_593

2. L-Isoleucine:2-oxoglutarate aminotransferase, EC 2.6.1.42, 2.6.1.67
   2-oxoglutarate + L-isoleucine zwitterion <-> (S)-3-methyl-2-oxovalerate + L-glutamate  (intracellular)
   Genes: BVAF_593

3. R07603, EC 1.2.4.4
   2 H(+) + (S)-3-methyl-2-oxovalerate + Thiamine diphosphate <-> CO(2) + 2-Methyl-1-hydroxybutyl-TPP  (intracellular)
   Genes: BVAF_152

4. R07604, EC 1.2.4.4
   H(+) + [Dihydrolipoyllysine-residue (2-methylpropanoyl)transferase] S-(2-methylbutanoyl)dihydrolipoyllysine + Thiamine diphosphate <-> 2-Methyl-1-hydroxybutyl-TPP + Enzyme N6-(lipoyl)lysine  (intracellular)
   Genes: BVAF_152

5. enzyme N6-(dihydrolipoyl)lysine:NAD+ oxidoreductase, EC 1.8.1.4
   H(+) + NADH(2-) + Enzyme N6-(lipoyl)lysine <-> dihydrolipoylprotein + NAD(+)  (intracellular)
   Genes: BVAF_152 or BVAF_333 or BVAF_334 or BVAF_153 or BVAF_154

6. (S)-2-methylbutanoyl-CoA:enzyme N6-(dihydrolipoyl)lysine S-(2-methylbutanoyl)transferase, EC 2.3.1.168
   dihydrolipoylprotein + 2-methylbutanoyl-CoA <-> CoA + [Dihydrolipoyllysine-residue (2-methylpropanoyl)transferase] S-(2-methylbutanoyl)dihydrolipoyllysine  (intracellular)
   Genes: BVAF_152

7. L-leucine:NAD+ oxidoreductase (deaminating), EC 1.4.1.9
   H(+) + NADH(2-) + NH4(+) + 4-methyl-2-oxopentanoate <-> L-leucine zwitterion + H2O + NAD(+)  (intracellular)
   Genes: BVAF_593

8. L-Leucine:2-oxoglutarate aminotransferase, EC 2.6.1.42, 2.6.1.6, 2.6.1.67
   4-methyl-2-oxopentanoate + L-glutamate <-> L-leucine zwitterion + 2-oxoglutarate  (intracellular)
   Genes: BVAF_593

9. L-Valine:2-oxoglutarate aminotransferase, EC 2.6.1.42, 2.6.1.6
   3-methyl-2-oxobutanoate + L-glutamate <-> L-valine zwitterion + 2-oxoglutarate  (intracellular)
   Genes: BVAF_593

10. L-Valine:NAD+ oxidoreductase(deaminating), EC 1.4.1.23, 1.4.1.9
   H(+) + NADH(2-) + NH4(+) + 3-methyl-2-oxobutanoate <-> L-valine zwitterion + H2O + NAD(+)  (intracellular)
   Genes: BVAF_593

Subsystem: Valine, leucine and isoleucine degradation